Xylella fastidiosa 9a5c SEED model (ModelSEED/ProjectNotebooks): Reactions with no subsystem (part 3 of 3)
Organism: Xylella fastidiosa 9a5c
421 reactions and 249 genes.

282. 6-methyl-3-oxo-heptanoyl-ACP:NADP+ oxidoreductase (rxn05414), EC 1.1.1.0
   NADPH + H+ + 6-methyl-3-oxo-heptanoyl-ACP ⇌ NADP + 6-methyl-3-hydroxy-heptanoyl-ACP  (cytosol)
   Genes: peg.668

283. 6-methyl-3-hydroxy-heptanoyl-ACP hydro-lyase (rxn05415), EC 4.2.1.0
   6-methyl-3-hydroxy-heptanoyl-ACP ⇌ H2O + 6-methyl-trans-hept-2-enoyl-ACP  (cytosol)
   Genes: peg.1041

284. Sulfate-ABC transport (rxn05153), EC 3.6.3.25
   H2O [cytosol] + ATP [cytosol] + Sulfate [extracellular] → ADP [cytosol] + Phosphate [cytosol] + Sulfate [cytosol] + H+ [cytosol]
   Genes: peg.1340 and peg.1341 and peg.1342 and peg.1343

285. Sulfate adenyltransferase (rxn09240), EC 2.7.7.4
   H2O + ATP + GTP + Sulfate ⇌ Phosphate + PPi + GDP + APS  (cytosol)
   Genes: peg.1496 and peg.1497

286. sulfate transport in via proton symport (rxn05651), EC 2.A.53.-.-
   Sulfate [extracellular] + H+ [extracellular] ⇌ Sulfate [cytosol] + H+ [cytosol]
   Genes: UNIVERSAL

287. mRNA synthesis (rxn05295)
   0.7706 ATP + 0.9496 GTP + 0.5853 CTP + 0.6331 UTP ⇌ 2.9386 PPi + mRNA  (cytosol)
   Genes: peg.109 and peg.1173 and peg.1346 and peg.1358 and peg.1436 and peg.1961 and peg.2232 and peg.234 and peg.2616 and peg.2617 and peg.2765

288. UDP-N-acetyl-D-glucosamine 4-epimerase (rxn00295), EC 5.1.3.7
   UDP-N-acetylglucosamine ⇌ UDP-N-acetyl-D-galactosamine  (cytosol)
   Genes: peg.607

289. isohexadecanoyl-Diacylglycerol kinase (rxn10258), EC 2.7.1.107
   ATP + 1,2-Diisohexadecanoyl-sn-glycerol ⇌ ADP + 1,2-diisohexadecanoyl-sn-glycerol 3-phosphate  (cytosol)
   Genes: peg.2320

290. isohexadecanoyl-phosphatidate cytidylyltransferase (rxn10225), EC 2.7.7.41
   CTP + 1,2-diisohexadecanoyl-sn-glycerol 3-phosphate ⇌ PPi + CDP-1,2-diisohexadecanoylglycerol  (cytosol)
   Genes: peg.1046

291. isohexadecanoyl-CDPdiacylglycerol-serine O-phosphatidyltransferase (rxn10231), EC 2.7.8.8
   L-Serine + CDP-1,2-diisohexadecanoylglycerol → CMP + H+ + Diisohexadecanoylphosphatidylserine  (cytosol)
   Genes: peg.439

292. NADH dehydrogenase (ubiquinone-8 & 3.5 protons) (rxn10122), EC 1.6.5.3
   NADH [cytosol] + 4.5 H+ [cytosol] + Ubiquinone-8 [cytosol] ⇌ NAD [cytosol] + 3.5 H+ [extracellular] + Ubiquinol-8 [cytosol]
   Genes: peg.303 and peg.304 and peg.305 and peg.306 and peg.307 and peg.308 and peg.309 and peg.310 and peg.311 and peg.312 and peg.313 and peg.314 and peg.315 and peg.316

293. diacylglycerol kinase (n-C12:0) (rxn08294), EC 2.7.1.107
   ATP + 1,2-Diacyl-sn-glycerol didodecanoyl ⇌ ADP + 1,2-didodecanoyl-sn-glycerol 3-phosphate  (cytosol)
   Genes: peg.2320

294. CDP-diacylglycerol synthetase (n-C12:0) (rxn08306), EC 2.7.7.41
   CTP + 1,2-didodecanoyl-sn-glycerol 3-phosphate ⇌ PPi + CDP-1,2-didodecanoylglycerol  (cytosol)
   Genes: peg.1046

295. Phosphatidylserine syntase (n-C12:0) (rxn09205), EC 2.7.8.8
   L-Serine + CDP-1,2-didodecanoylglycerol → CMP + H+ + phosphatidylserine didodecanoyl  (cytosol)
   Genes: peg.439

296. manganese transport in via proton symport (rxn05618), EC 2.A.55.-.-
   Mn2+ [extracellular] + H+ [extracellular] → Mn2+ [cytosol] + H+ [cytosol]
   Genes: peg.1012

297. diacylglycerol kinase (n-C18:0) (rxn08299), EC 2.7.1.107
   ATP + 1,2-Diacyl-sn-glycerol dioctadecanoyl ⇌ ADP + 1,2-dioctadecanoyl-sn-glycerol 3-phosphate  (cytosol)
   Genes: peg.2320

298. CDP-diacylglycerol synthetase (n-C18:0) (rxn08311), EC 2.7.7.41
   CTP + 1,2-dioctadecanoyl-sn-glycerol 3-phosphate ⇌ PPi + CDP-1,2-dioctadecanoylglycerol  (cytosol)
   Genes: peg.1046

299. Phosphatidylserine syntase (n-C18:0) (rxn09210), EC 2.7.8.8
   L-Serine + CDP-1,2-dioctadecanoylglycerol → CMP + H+ + phosphatidylserine dioctadecanoyl  (cytosol)
   Genes: peg.439

300. NAD kinase (dTTP) (rxn10060), EC 2.7.1.23
   NAD + TTP ⇌ NADP + dTDP  (cytosol)
   Genes: peg.2076

301. rhamnosyltransferase I (LPS core biosynthesis) (rxn09225)
   dTDP-rhamnose + kdo-phospho-heptosyl-phospho-heptosyl-heptosyl-kdo2-lipidA ⇌ dTDP + inner core oligosaccharide lipid A  (cytosol)
   Genes: INITIAL GAP FILLING

302. glucosyltransferase I (LPS core synthesis) (rxn08618), EC 2.4.1.-
   UDP-glucose + inner core oligosaccharide lipid A ⇌ UDP + glucosyl-inner core oligosaccharide lipid A  (cytosol)
   Genes: INITIAL GAP FILLING

303. galactosyltransferase I (LPS core synthesis) (rxn08583), EC 2.4.1.-
   UDP-glucose + glucosyl-inner core oligosaccharide lipid A ⇌ UDP + galactosyl-glucosyl-inner core oligosaccharide lipid A  (cytosol)
   Genes: INITIAL GAP FILLING

304. glucosyltransferase II (LPS core synthesis) (rxn08619), EC 2.4.1.-
   UDP-glucose + galactosyl-glucosyl-inner core oligosaccharide lipid A ⇌ UDP + glucosyl-galactosyl-glucosyl-inner core oligosaccharide lipid A  (cytosol)
   Genes: INITIAL GAP FILLING

305. glucosyltransferase III (LPS core synthesis) (rxn08620), EC 2.4.1.-
   UDP-glucose + glucosyl-galactosyl-glucosyl-inner core oligosaccharide lipid A ⇌ UDP + glucosyl-glucosyl-galactosyl-glucosyl-inner core oligosaccharide lipid A  (cytosol)
   Genes: INITIAL GAP FILLING

306. heptosyltransferase IV (LPS core synthesis) (rxn08713), EC 2.4.1.56
   ADP-L-glycero-D-manno-heptose + glucosyl-glucosyl-galactosyl-glucosyl-inner core oligosaccharide lipid A ⇌ ADP + core oligosaccharide lipid A  (cytosol)
   Genes: INITIAL GAP FILLING

307. Glutathione:hydrogen-peroxide oxidoreductase (rxn00205), EC 1.11.1.9
   H2O2 + 2 GSH → 2 H2O + Oxidized glutathione  (cytosol)
   Genes: peg.1883

308. diacylglycerol kinase (n-C14:1) (rxn08296), EC 2.7.1.107
   ATP + 1,2-Diacyl-sn-glycerol ditetradec-7-enoyl ⇌ ADP + 1,2-ditetradec-7-enoyl-sn-glycerol 3-phosphate  (cytosol)
   Genes: peg.2320

309. CDP-diacylglycerol synthetase (n-C14:1) (rxn08308), EC 2.7.7.41
   CTP + 1,2-ditetradec-7-enoyl-sn-glycerol 3-phosphate ⇌ PPi + CDP-1,2-ditetradec-7-enoylglycerol  (cytosol)
   Genes: peg.1046

310. Phosphatidylserine syntase (n-C14:1) (rxn09207), EC 2.7.8.8
   L-Serine + CDP-1,2-ditetradec-7-enoylglycerol → CMP + H+ + phosphatidylserine ditetradec-7-enoyl  (cytosol)
   Genes: peg.439

311. isopentadecanoyl-Diacylglycerol kinase (rxn10256), EC 2.7.1.107
   ATP + 1,2-Diisopentadecanoyl-sn-glycerol ⇌ ADP + 1,2-diisopentadecanoyl-sn-glycerol 3-phosphate  (cytosol)
   Genes: peg.2320

312. isopentadecanoyl-phosphatidate cytidylyltransferase (rxn10223), EC 2.7.7.41
   CTP + 1,2-diisopentadecanoyl-sn-glycerol 3-phosphate ⇌ PPi + CDP-1,2-diisopentadecanoylglycerol  (cytosol)
   Genes: peg.1046

313. isopentadecanoyl-CDPdiacylglycerol-serine O-phosphatidyltransferase (rxn10229), EC 2.7.8.8
   L-Serine + CDP-1,2-diisopentadecanoylglycerol → CMP + H+ + Diisopentadecanoylphosphatidylserine  (cytosol)
   Genes: peg.439

314. anteisopentadecanoyl-Diacylglycerol kinase (rxn10257), EC 2.7.1.107
   ATP + 1,2-Dianteisopentadecanoyl-sn-glycerol ⇌ ADP + 1,2-dianteisopentadecanoyl-sn-glycerol 3-phosphate  (cytosol)
   Genes: peg.2320

315. anteisopentadecanoyl-phosphatidate cytidylyltransferase (rxn10224), EC 2.7.7.41
   CTP + 1,2-dianteisopentadecanoyl-sn-glycerol 3-phosphate ⇌ PPi + CDP-1,2-dianteisopentadecanoylglycerol  (cytosol)
   Genes: peg.1046

316. anteisopentadecanoyl-CDPdiacylglycerol-serine O-phosphatidyltransferase (rxn10230), EC 2.7.8.8
   L-Serine + CDP-1,2-dianteisopentadecanoylglycerol → CMP + H+ + Dianteisopentadecanoylphosphatidylserine  (cytosol)
   Genes: peg.439

317. ATP:nicotinamide-nucleotide adenylyltransferase (rxn00105), EC 2.7.7.1
   ATP + Nicotinamide ribonucleotide ⇌ NAD + PPi  (cytosol)
   Genes: peg.2165

318. dihydrolipoylprotein:NAD+ oxidoreductase (rxn06493), EC 1.8.1.4
   NAD + Dihydrolipolprotein ⇌ NADH + H+ + Lipoylprotein  (cytosol)
   Genes: (peg.1381 and peg.181) or peg.181

319. 2-Amino-4-hydroxy-6-(erythro-1,2,3-trihydroxypropyl) (rxn03167), EC 3.1.3.1
   3 H2O + 7,8-Dihydroneopterin 3'-triphosphate → 3 Phosphate + 3 H+ + Dihydroneopterin  (cytosol)
   Genes: peg.654

320. isotetradecanoyl-Diacylglycerol kinase (rxn10255), EC 2.7.1.107
   ATP + 1,2-Diisotetradecanoyl-sn-glycerol ⇌ ADP + 1,2-diisotetradecanoyl-sn-glycerol 3-phosphate  (cytosol)
   Genes: peg.2320

321. isotetradecanoyl-phosphatidate cytidylyltransferase (rxn10222), EC 2.7.7.41
   CTP + 1,2-diisotetradecanoyl-sn-glycerol 3-phosphate ⇌ PPi + CDP-1,2-diisotetradecanoylglycerol  (cytosol)
   Genes: peg.1046

322. isotetradecanoyl-CDPdiacylglycerol-serine O-phosphatidyltransferase (rxn10228), EC 2.7.8.8
   L-Serine + CDP-1,2-diisotetradecanoylglycerol → CMP + H+ + Diisotetradecanoylphosphatidylserine  (cytosol)
   Genes: peg.439

323. 4-Nitrophenyl phosphate phosphohydrolase (rxn02166), EC 3.1.3.1
   H2O + 4-Nitrophenyl phosphate → Phosphate + H+ + PNP  (cytosol)
   Genes: peg.654

324. L-malate transport in via proton symport (rxn05605), EC 2.A.56.-.-
   H+ [extracellular] + L-Malate [extracellular] ⇌ H+ [cytosol] + L-Malate [cytosol]
   Genes: peg.973

325. P1,P4-Bis(5'-nucleosyl)-tetraphosphate nucleotidebisphosphohydrolase (rxn00095), EC 3.6.1.41
   H2O + AppppA → 2 ADP  (cytosol)
   Genes: peg.2136

326. diacylglycerol kinase (n-C18:1) (rxn08300), EC 2.7.1.107
   ATP + 1,2-Diacyl-sn-glycerol dioctadec-11-enoyl ⇌ ADP + 1,2-dioctadec-11-enoyl-sn-glycerol 3-phosphate  (cytosol)
   Genes: peg.2320

327. CDP-diacylglycerol synthetase (n-C18:1) (rxn08312), EC 2.7.7.41
   CTP + 1,2-dioctadec-11-enoyl-sn-glycerol 3-phosphate ⇌ PPi + CDP-1,2-dioctadec-11-enoylglycerol  (cytosol)
   Genes: peg.1046

328. Phosphatidylserine syntase (n-C18:1) (rxn09211), EC 2.7.8.8
   L-Serine + CDP-1,2-dioctadec-11-enoylglycerol → CMP + H+ + phosphatidylserine dioctadec-11-enoyl  (cytosol)
   Genes: peg.439

329. (S)-Dihydroorotate:oxygen oxidoreductase (rxn01360), EC 1.3.3.1
   O2 + S-Dihydroorotate → H2O2 + Orotate  (cytosol)
   Genes: peg.2555

330. trans,trans-Farnesyl-diphosphate:isopentenyl-diphosphate (rxn01486), EC 2.5.1.29
   Isopentenyldiphosphate + Farnesyldiphosphate → PPi + Geranylgeranyl diphosphate  (cytosol)
   Genes: peg.1387 or peg.658

331. GGTT (rxn05287), EC 2.5.1.81
   Isopentenyldiphosphate + Geranylgeranyl diphosphate → PPi + pendp  (cytosol)
   Genes: peg.1387 or peg.658

332. PPTT (rxn03892), EC 2.5.1.33
   Isopentenyldiphosphate + pendp → PPi + all-trans-Hexaprenyl diphosphate  (cytosol)
   Genes: peg.1387 or peg.658

333. trans-hexaprenyltranstransferase (rxn03891), EC 2.5.1.30
   Isopentenyldiphosphate + all-trans-Hexaprenyl diphosphate → PPi + all-trans-Heptaprenyl diphosphate  (cytosol)
   Genes: peg.1387 or peg.658

334. rxn12008, EC 2.5.1.-
   Isopentenyldiphosphate + all-trans-Heptaprenyl diphosphate → PPi + Farnesylfarnesylgeraniol  (cytosol)
   Genes: peg.1387 or peg.658

335. Tetradecanoate transport via proton symport (rxn10163)
   H+ [extracellular] + Myristic acid [extracellular] ⇌ H+ [cytosol] + Myristic acid [cytosol]
   Genes: peg.1050

336. 12-methyl-tridecanoyl-ACP:malonyl-[acyl-carrier-protein] C-acyltransferase (decarboxylating) (rxn05429), EC 2.3.1.0
   H+ + Malonyl-acyl-carrierprotein- + 12-methyl-tridecanoyl-ACP → CO2 + ACP + 14-methyl-3-oxo-pentadecanoyl-ACP  (cytosol)
   Genes: (peg.1635 and peg.1810) or (peg.1810 and peg.670)

337. 14-methyl-3-oxo-pentadecanoyl-ACP:NADP+ oxidoreductase (rxn05430), EC 1.1.1.0
   NADPH + H+ + 14-methyl-3-oxo-pentadecanoyl-ACP ⇌ NADP + 14-methyl-3-hydroxy-pentadecanoyl-ACP  (cytosol)
   Genes: peg.668

338. 14-methyl-3-hydroxy-pentadecanoyl-ACP hydro-lyase (rxn05431), EC 4.2.1.0
   14-methyl-3-hydroxy-pentadecanoyl-ACP ⇌ H2O + 14-methyl-trans-pentadec-2-enoyl-ACP  (cytosol)
   Genes: peg.1041

339. XMP:pyrophosphate phosphoribosyltransferase (rxn01544), EC 2.4.2.8
   PRPP + XAN → PPi + XMP  (cytosol)
   Genes: peg.2340

340. adenylate kinase (Inorganic triphosphate) (rxn10052), EC 2.7.4.3
   AMP + H+ + Triphosphate ⇌ ADP + PPi  (cytosol)
   Genes: peg.275

341. Carbonic acid hydro-lyase (rxn00102), EC 4.2.1.1
   H+ + H2CO3 ⇌ H2O + CO2  (cytosol)
   Genes: peg.877

342. D-Methionine-ABC transport (rxn05183), EC 7.4.2.j
   H2O [cytosol] + ATP [cytosol] + D-Methionine [extracellular] → ADP [cytosol] + Phosphate [cytosol] + H+ [cytosol] + D-Methionine [cytosol]
   Genes: peg.870 and peg.871

343. 5'-nucleotidase (dUMP) (rxn01521), EC 3.1.3.5
   H2O + dUMP → Phosphate + H+ + Deoxyuridine  (cytosol)
   Genes: peg.2075 or peg.855

344. diacylglycerol kinase (n-C16:1) (rxn08298), EC 2.7.1.107
   ATP + 1,2-Diacyl-sn-glycerol dihexadec-9-enoyl ⇌ ADP + 1,2-dihexadec-9-enoyl-sn-glycerol 3-phosphate  (cytosol)
   Genes: peg.2320

345. CDP-diacylglycerol synthetase (n-C16:1) (rxn08310), EC 2.7.7.41
   CTP + 1,2-dihexadec-9-enoyl-sn-glycerol 3-phosphate ⇌ PPi + CDP-1,2-dihexadec-9-enoylglycerol  (cytosol)
   Genes: peg.1046

346. Phosphatidylserine syntase (n-C16:1) (rxn09209), EC 2.7.8.8
   L-Serine + CDP-1,2-dihexadec-9-enoylglycerol → CMP + H+ + phosphatidylserine dihexadec-9-enoyl  (cytosol)
   Genes: peg.439

347. L-Methionine ABC transport (rxn05219), EC 3.6.3.22
   H2O [cytosol] + ATP [cytosol] + L-Methionine [extracellular] → ADP [cytosol] + Phosphate [cytosol] + L-Methionine [cytosol] + H+ [cytosol]
   Genes: peg.870 and peg.871

348. ITP:cytidine 5'-phosphotransferase (rxn00707), EC 2.7.1.48
   ITP + Cytidine ⇌ CMP + IDP  (cytosol)
   Genes: peg.2425

349. Nicotinate D-ribonucleotide phosphohydrolase (rxn02400), EC 3.1.3.5
   H2O + Nicotinate ribonucleotide → Phosphate + H+ + Nicotinate D-ribonucleoside  (cytosol)
   Genes: peg.2075

350. cadminum transport out via antiport (rxn05517)
   H+ [extracellular] + K+ [extracellular] + Cd2+ [cytosol] ⇌ H+ [cytosol] + K+ [cytosol] + Cd2+ [extracellular]
   Genes: peg.863

351. Nicotinamide ribonucleotide phosphohydrolase (rxn01670), EC 3.1.3.5
   H2O + Nicotinamide ribonucleotide → Phosphate + H+ + N-Ribosylnicotinamide  (cytosol)
   Genes: peg.2075

352. Pyrophosphate phosphohydrolase (rxn00001), EC 3.6.1.1
   H2O + PPi → 2 Phosphate + 2 H+  (cytosol)
   Genes: peg.2157

353. diacylglycerol kinase (n-C14:0) (rxn08295), EC 2.7.1.107
   ATP + 1,2-Diacyl-sn-glycerol ditetradecanoyl ⇌ ADP + 1,2-ditetradecanoyl-sn-glycerol 3-phosphate  (cytosol)
   Genes: peg.2320

354. CDP-diacylglycerol synthetase (n-C14:0) (rxn08307), EC 2.7.7.41
   CTP + 1,2-ditetradecanoyl-sn-glycerol 3-phosphate ⇌ PPi + CDP-1,2-ditetradecanoylglycerol  (cytosol)
   Genes: peg.1046

355. Phosphatidylserine syntase (n-C14:0) (rxn09206), EC 2.7.8.8
   L-Serine + CDP-1,2-ditetradecanoylglycerol → CMP + H+ + phosphatidylserine ditetradecanoyl  (cytosol)
   Genes: peg.439

356. Phosphoenolpyruvate:UDP-N-acetyl-D-glucosamine (rxn00461), EC 2.5.1.7
   UDP-N-acetylglucosamine + Phosphoenolpyruvate ⇌ Phosphate + H+ + UDP-N-acetylglucosamine enolpyruvate  (cytosol)
   Genes: peg.1411

357. UDP-N-acetylmuramate:NADP+ oxidoreductase (rxn02285), EC 1.1.1.158
   NADPH + H+ + UDP-N-acetylglucosamine enolpyruvate → NADP + UDP-MurNAc  (cytosol)
   Genes: peg.2556

358. D-AlanineD-Alanine ligase (ADP-forming) (rxn00851), EC 6.3.2.4
   ATP + 2 D-Alanine → ADP + Phosphate + H+ + Ala-Ala  (cytosol)
   Genes: peg.796

359. UDP-N-acetylmuramoyl-L-alanyl-D-glutamyl-meso-2,6- (rxn03164), EC 6.3.2.10
   ATP + Ala-Ala + UDP-N-acetylmuramoyl-L-alanyl-D-gamma-glutamyl-meso-2-6-diaminopimelate → ADP + Phosphate + H+ + UDP-N-acetylmuramoyl-L-alanyl-D-glutamyl-6-carboxy-L-lysyl-D-alanyl- D-alanine  (cytosol)
   Genes: peg.791

360. dihydoorotic acid dehydrogenase (quinone8) (rxn08335), EC 1.3.3.1
   S-Dihydroorotate + Ubiquinone-8 → Orotate + Ubiquinol-8  (cytosol)
   Genes: peg.2555

361. 6-methyl-heptanoyl-ACP:malonyl-[acyl-carrier-protein] C-acyltransferase (decarboxylating) (rxn05417), EC 2.3.1.0
   H+ + Malonyl-acyl-carrierprotein- + 6-methyl-heptanoyl-ACP → CO2 + ACP + 8-methyl-3-oxo-nonanoyl-ACP  (cytosol)
   Genes: (peg.1635 and peg.1810) or (peg.1810 and peg.670)

362. 8-methyl-3-oxo-nonanoyl-ACP:NADP+ oxidoreductase (rxn05418), EC 1.1.1.0
   NADPH + H+ + 8-methyl-3-oxo-nonanoyl-ACP ⇌ NADP + 8-methyl-3-hydroxy-nonanoyl-ACP  (cytosol)
   Genes: peg.668

363. 8-methyl-3-hydroxy-nonanoyl-ACP hydro-lyase (rxn05419), EC 4.2.1.0
   8-methyl-3-hydroxy-nonanoyl-ACP ⇌ H2O + 8-methyl-trans-non-2-enoyl-ACP  (cytosol)
   Genes: peg.1041

364. ATP phosphohydrolase (protein-secreting) (rxn00062), EC 3.6.1.3
   H2O + ATP → ADP + Phosphate + H+  (cytosol)
   Genes: none (spontaneous)

365. 2-Oxo-4-methyl-3-carboxypentanoate decarboxylation (rxn01208)
   H+ + 2-isopropyl-3-oxosuccinate → CO2 + 4MOP  (cytosol)
   Genes: none (spontaneous)

366. 4-Methyl-2-oxopentanoate:NAD+ oxidoreductase (rxn01207), EC 1.2.1.25
   NAD + CoA + 4MOP ⇌ NADH + CO2 + Isovaleryl-CoA  (cytosol)
   Genes: GAP FILLING

367. rxn04132
   H2O + 5-Hydroxyisourate → CO2 + (R)-Allantoin  (cytosol)
   Genes: none (spontaneous)

368. rxn04133
   H2O + 5-Hydroxyisourate → CO2 + (S)(+)-Allantoin_C4H6N4O3  (cytosol)
   Genes: none (spontaneous)

369. H2Ot5 (rxn05319)
   H2O [cytosol] → H2O [extracellular]
   Genes: none (spontaneous)

370. CO2 transport via diffusion (rxn05467)
   CO2 [extracellular] ⇌ CO2 [cytosol]
   Genes: none (spontaneous)

371. O2 transport via diffusion (rxn05468)
   O2 [extracellular] ⇌ O2 [cytosol]
   Genes: none (spontaneous)

372. L-glutamate 5-semialdehyde dehydratase (spontaneous) (rxn02374)
   L-Glutamate5-semialdehyde → H2O + H+ + 1-Pyrroline-5-carboxylate  (cytosol)
   Genes: none (spontaneous)

373. rxn05116
   H+ + 2-Amino-3-oxo-4-phosphonooxybutyrate → CO2 + 3-Amino-2-oxopropyl phosphate  (cytosol)
   Genes: none (spontaneous)

374. rxn03012, EC 3.5.99.-
   L-2-Amino-6-oxopimelate → H2O + H+ + tetrahydrodipicolinate  (cytosol)
   Genes: none (spontaneous)

375. carbamate hydro-lyase (rxn05064), EC 4.2.1.104
   2 H+ + Carbamate ⇌ CO2 + NH3  (cytosol)
   Genes: none (spontaneous)

376. L-2-amino-3-oxobutanoate decarboxylation (spontaneous) (rxn02666)
   H+ + L-2-Amino-acetoacetate → CO2 + Aminoacetone  (cytosol)
   Genes: none (spontaneous)

377. rxn04457
   H+ + 5-Hydroxy-2-oxo-4-ureido-2,5-dihydro-1H-imidazole-5-carboxylate → CO2 + (R)-Allantoin  (cytosol)
   Genes: none (spontaneous)

378. rxn04456, EC 4.1.1.-
   H+ + 5-Hydroxy-2-oxo-4-ureido-2,5-dihydro-1H-imidazole-5-carboxylate → CO2 + (S)(+)-Allantoin_C4H6N4O3  (cytosol)
   Genes: none (spontaneous)

379. 2-Aminoadipate 6-semialdehyde (rxn01664), EC 1.4.1.18
   2-Aminoadipate 6-semialdehyde → H2O + H+ + delta1-Piperideine-6-L-carboxylate  (cytosol)
   Genes: none (spontaneous)

380. 6-Amino-2-oxohexanoate cyclation (rxn02916)
   2-Oxo-6-aminocaproate → H2O + H+ + delta1-Piperideine-2-carboxylate  (cytosol)
   Genes: none (spontaneous)

381. Urea transport via facilitate diffusion (rxn05667)
   Urea [extracellular] ⇌ Urea [cytosol]
   Genes: none (spontaneous)

382. chlorideion transport out via diffusion (rxn10473)
   Cl- [extracellular] ⇌ Cl- [cytosol]
   Genes: UNIVERSAL

383. magnesium transport via ABC system (rxn10571), EC 3.6.3.2, 7.2.2.m
   H2O [cytosol] + ATP [cytosol] + Mg [extracellular] → ADP [cytosol] + Phosphate [cytosol] + H+ [cytosol] + Mg [cytosol]
   Genes: UNIVERSAL

384. Fe3+-ABC transport (rxn05195), EC 3.6.3.30, 7.2.2.e
   H2O [cytosol] + ATP [cytosol] + fe3 [extracellular] → ADP [cytosol] + Phosphate [cytosol] + H+ [cytosol] + fe3 [cytosol]
   Genes: UNIVERSAL

385. Octaprenyl-hydroxybenzoate decarboxylase (rxn03393), EC 4.1.1.-
   H+ + 3-Octaprenyl-4-hydroxybenzoate → CO2 + 2-Octaprenylphenol  (cytosol)
   Genes: INITIAL GAP FILLING

386. sedoheptulose 7-phosphate isomerase (rxn03917), EC 5.-.-.-
   Sedoheptulose7-phosphate ⇌ D-Glycero-D-manno-heptose7-phosphate  (cytosol)
   Genes: INITIAL GAP FILLING

387. D-glycero-D-manno-heptose 7-phosphate kinase (rxn03918), EC 2.7.-.-
   ATP + D-Glycero-D-manno-heptose7-phosphate ⇌ ADP + D-Glycero-D-manno-heptose1-7-bisphosphate  (cytosol)
   Genes: INITIAL GAP FILLING

388. D-glycero-D-manno-heptose 1,7-bisphosphate phosphatase (rxn03919), EC 3.1.-.-
   H2O + D-Glycero-D-manno-heptose1-7-bisphosphate → Phosphate + H+ + D-Glycero-D-manno-heptose1-phosphate  (cytosol)
   Genes: INITIAL GAP FILLING

389. D-glycero-D-manno-hepose 1-phosphate adenyltransferase (rxn03916), EC 2.7.-.-
   ATP + D-Glycero-D-manno-heptose1-phosphate ⇌ PPi + ADP-D-glycero-D-manno-heptose  (cytosol)
   Genes: INITIAL GAP FILLING

390. ADP-D-glycero-D-manno-heptose 6-epimerase (rxn03511), EC 5.1.3.20
   ADP-D-glycero-D-manno-heptose ⇌ ADP-L-glycero-D-manno-heptose  (cytosol)
   Genes: INITIAL GAP FILLING

391. heptosyltransferase II (LPS core synthesis) (rxn08711), EC 2.4.1.-
   ADP-L-glycero-D-manno-heptose + heptosyl-kdo2-lipidA ⇌ ADP + heptosyl-heptosyl-kdo2-lipidA  (cytosol)
   Genes: peg.2140

392. LPS heptose kinase I (LPS core synthesis) (rxn08708), EC 2.7.-.-
   ATP + heptosyl-heptosyl-kdo2-lipidA ⇌ ADP + phospho-heptosyl-heptosyl-kdo2-lipidA  (cytosol)
   Genes: INITIAL GAP FILLING

393. heptosyltransferase III (LPS core synthesis) (rxn08712), EC 2.4.1.-
   ADP-L-glycero-D-manno-heptose + phospho-heptosyl-heptosyl-kdo2-lipidA ⇌ ADP + heptosyl-phospho-heptosyl-heptosyl-kdo2-lipidA  (cytosol)
   Genes: INITIAL GAP FILLING

394. LPS heptose kinase II (LPS core synthesis) (rxn08709)
   ATP + heptosyl-phospho-heptosyl-heptosyl-kdo2-lipidA ⇌ ADP + phospho-heptosyl-phospho-heptosyl-heptosyl-kdo2-lipidA  (cytosol)
   Genes: INITIAL GAP FILLING

395. 3-deoxy-D-manno-octulosonic acid transferase III (LPS core biosynthesis) (rxn08954)
   CMP-KDO + phospho-heptosyl-phospho-heptosyl-heptosyl-kdo2-lipidA ⇌ CMP + kdo-phospho-heptosyl-phospho-heptosyl-heptosyl-kdo2-lipidA  (cytosol)
   Genes: INITIAL GAP FILLING

396. heptosyltransferase I (LPS core synthesis) (rxn08710), EC 2.4.1.-
   kdo2-lipid a + ADP-L-glycero-D-manno-heptose ⇌ ADP + heptosyl-kdo2-lipidA  (cytosol)
   Genes: INITIAL GAP FILLING

397. Formate:tetrahydrofolate ligase (ADP-forming) (rxn00690), EC 3.5.4.9
   ATP + Formate + Tetrahydrofolate ⇌ ADP + Phosphate + 10-Formyltetrahydrofolate  (cytosol)
   Genes: GAP FILLING

398. alpha-D-Glucose 1-phosphate 1,6-phosphomutase (rxn00704), EC 5.4.2.2
   Glucose-1-phosphate ⇌ D-glucose-6-phosphate  (cytosol)
   Genes: GAP FILLING

399. alpha-D-Glucose 6-phosphate ketol-isomerase (rxn01977), EC 5.1.3.15
   D-glucose-6-phosphate ⇌ beta-D-Glucose 6-phosphate  (cytosol)
   Genes: peg.232

400. L-Cystathionine Lysteine-lyase (deaminating) (rxn00742), EC 4.4.1.1
   H2O + Cystathionine → NH3 + L-Cysteine + 2-Oxobutyrate  (cytosol)
   Genes: GAP FILLING

401. chorismate pyruvate-lyase (4-hydroxybenzoate-forming) (rxn00966), EC 4.1.3.40
   Chorismate → Pyruvate + 4-Hydroxybenzoate  (cytosol)
   Genes: GAP FILLING

402. glycolaldehyde:NAD+ oxidoreductase (rxn00979), EC 1.2.1.21
   H2O + NAD + Glycolaldehyde ⇌ NADH + 2 H+ + Glycolate  (cytosol)
   Genes: GAP FILLING

403. (S)-2-Hydroxy-acid:oxygen 2-oxidoreductase (rxn00333), EC 1.1.3.15
   O2 + Glycolate → H2O2 + Glyoxalate  (cytosol)
   Genes: GAP FILLING

404. (S)-3-methyl-2-oxopentanoate:NAD+ 2-oxidoreductase (rxn02269), EC 1.2.1.25
   NAD + CoA + 3MOP ⇌ NADH + CO2 + 2-Methylbutyryl-CoA  (cytosol)
   Genes: GAP FILLING

405. Protoporphyrinogen-IX:oxygen oxidoreductase (rxn02304), EC 1.3.3.4
   3 O2 + 2 ProtoporphyrinogenIX ⇌ 6 H2O + 2 Protoporphyrin  (cytosol)
   Genes: GAP FILLING

406. pyrimidine phosphatase (rxn05039), EC 3.1.3.-
   H2O + 5-Amino-6--5-phosphoribitylaminouracil → Phosphate + H+ + 4--1-D-Ribitylamino-5-aminouracil  (cytosol)
   Genes: GAP FILLING

407. Cobalt-ABC transport (rxn05166)
   H2O [cytosol] + ATP [cytosol] + Co2+ [extracellular] → ADP [cytosol] + Phosphate [cytosol] + H+ [cytosol] + Co2+ [cytosol]
   Genes: GAP FILLING

408. Spermidine-ABC transport (rxn05175), EC 3.6.3.31
   H2O [cytosol] + ATP [cytosol] + Spermidine [extracellular] → ADP [cytosol] + Phosphate [cytosol] + H+ [cytosol] + Spermidine [cytosol]
   Genes: GAP FILLING

409. Thiamin-ABC transport (rxn05177), EC 7.6.2.p
   H2O [cytosol] + ATP [cytosol] + Thiamin [extracellular] → ADP [cytosol] + Phosphate [cytosol] + H+ [cytosol] + Thiamin [cytosol]
   Genes: GAP FILLING

410. ATP:thiamine phosphotransferase (rxn01538), EC 2.7.1.89
   ATP + Thiamin ⇌ ADP + Thiamine phosphate  (cytosol)
   Genes: GAP FILLING

411. Butyryl-[acyl-carrier protein]:malonyl-CoA (rxn05322), EC 1.3.1.9
   NADH + H+ + But-2-enoyl-[acyl-carrier protein] → NAD + Butyryl-ACP  (cytosol)
   Genes: GAP FILLING

412. Tetradecanoyl-[acyl-carrier protein]:malonyl-CoA (rxn05323), EC 1.3.1.9
   NADH + H+ + (2E)-Tetradecenoyl-[acp] → NAD + Myristoyl-ACP  (cytosol)
   Genes: GAP FILLING

413. Endotoxin Synthesis (myristoyl transferase) (rxn06848), EC 2.3.1.-
   Lauroyl-KDO2-lipid IV(A) + Myristoyl-ACP → kdo2-lipid a + ACP  (cytosol)
   Genes: INITIAL GAP FILLING

414. Dodecanoyl-[acyl-carrier protein]:malonyl-CoA (rxn05324), EC 1.3.1.9
   NADH + H+ + (2E)-Dodecenoyl-[acp] → NAD + Dodecanoyl-ACP  (cytosol)
   Genes: GAP FILLING

415. Octanoyl-[acyl-carrier protein]:malonyl-CoA (rxn05325), EC 1.3.1.9
   NADH + H+ + (2E)-Octenoyl-[acp] → NAD + Octanoyl-ACP  (cytosol)
   Genes: GAP FILLING

416. Hexanoyl-[acyl-carrier protein]:malonyl-CoA (rxn05326), EC 1.3.1.9
   NADH + H+ + (2E)-Hexenoyl-[acp] → NAD + Hexanoyl-ACP  (cytosol)
   Genes: GAP FILLING

417. Decanoyl-[acyl-carrier protein]:malonyl-CoA (rxn05327), EC 1.3.1.9
   NADH + H+ + (2E)-Decenoyl-[acp] → NAD + Decanoyl-ACP  (cytosol)
   Genes: GAP FILLING

418. calcium transport via ABC system (rxn10447), EC 3.6.3.-
   H2O [cytosol] + ATP [cytosol] + Ca2+ [extracellular] → ADP [cytosol] + Phosphate [cytosol] + Ca2+ [cytosol] + H+ [cytosol]
   Genes: GAP FILLING

419. Copper transport via ABC system (rxn10481)
   H2O [cytosol] + ATP [cytosol] + Cu2+ [extracellular] → ADP [cytosol] + Phosphate [cytosol] + Cu2+ [cytosol] + H+ [cytosol]
   Genes: GAP FILLING

420. ZN2t4 (rxn05315)
   Zn2+ [cytosol] + H+ [extracellular] + K+ [extracellular] ⇌ Zn2+ [extracellular] + H+ [cytosol] + K+ [cytosol]
   Genes: peg.863

421. Zinc-ABC transport (rxn05150), EC 3.A.1.15.-, 7.2.2.s
   H2O [cytosol] + ATP [cytosol] + Zn2+ [extracellular] → ADP [cytosol] + Phosphate [cytosol] + Zn2+ [cytosol] + H+ [cytosol]
   Genes: GAP FILLING